Path2Models BMID000000141744: Penicillin and cephalosporin biosynthesis
Organism: Desulfarculus baarsii (strain ATCC 33931 / DSM 2075 / VKM B-1802 / 2st14)
2 reactions and 2 genes.
The model assigns no subsystems; reactions are grouped by the KEGG pathway of their KEGG reaction, so a group may be only a fragment of its pathway. Arrows are two-way because the pipeline did not curate directions.

1. Penicillin amidohydrolase, EC 3.5.1.11
   H2O + penicillin <-> 6-aminopenicillanic acid zwitterion + fatty acid anion  (intracellular)
   Genes: Deba_0128

2. Penicillin hydrolase, EC 3.5.2.6
   H2O + penicillin <-> penicilloic acid  (intracellular)
   Genes: Deba_2488

Genes: Deba_0128, Deba_2488